One subsystem of AGORA2 Pseudomonas aeruginosa AH16, a genome-scale metabolic model of Pseudomonas aeruginosa AH16, version 2.01: 21 reactions and 40 genes.
Reactions are grouped by the subsystem they have in other AGORA2 strains.

- L-Arogenate + H+ -> CO2 + H2O + L-phenylalanine in the cytoplasm. L-Arogenate hydro-lyase (EC 4.2.1.51), encoded by 1208103.3.2143_13_12.peg.
- O2 + L-phenylalanine + 5,6,7,8-tetrahydrobiopterin -> 6,7-dihydrobiopterin + H2O + L-tyrosine in the cytoplasm. L-Phenylalanine,tetrahydrobiopterin:oxygen oxidoreductase (EC 1.14.16.1), encoded by WP_003105977.1 or B223_RS0104510.
- 2-Oxoglutarate + L-phenylalanine <-> L-glutamate + keto-phenylpyruvate in the cytoplasm. Phenylalanine Transaminase (EC 2.6.1.1, 2.6.1.42, 2.6.1.5, 2.6.1.57, 2.6.1.58, 2.6.1.9), encoded by 1208103.3.2957_21.peg or 1208103.3.3514_21.peg or 1208103.3.3733_20.peg or 1208103.3.390_21.peg or 1208103.3.4882_21.peg or 1208103.3.5025_17.peg or 1208103.3.5540_21.peg or 1208103.3.911_21.peg.
- O2 + keto-phenylpyruvate -> 2-Hydroxyphenylacetate + CO2 in the cytoplasm. Phenylpyruvate:Oxygen Oxidoreductase (Hydroxylating, Decarboxylating) (EC 1.13.11.27), encoded by WP_016852335.1 or B223_RS0104545 or B223_RS0128840 or WP_003117128.1 or WP_016852335.1 or B223_RS0104545 or B223_RS0128840 or WP_003117128.1.
- O2 + L-phenylalanine + 5,6,7,8-tetrahydrobiopterin -> 4a-hydroxytetrahydrobiopterin + L-tyrosine in the cytoplasm. L-Phenylalanine, Tetrahydrobiopterin:Oxygen Oxidoreductase (4-Hydroxylating), encoded by WP_003105977.1 or B223_RS0104510.
- H+ + L-phenylalanine -> CO2 + 2-phenylethanamine in the cytoplasm. L-Phenylalanine Carboxy-Lyase (EC 4.1.1.28, 4.1.1.53), encoded by WP_016263164.1 or B223_RS0106330.
- L-phenylalanine <-> trans-Cinnamate + Ammonium in the cytoplasm. L-Phenylalanine ammonia-lyase, encoded by B223_RS0100920 or WP_003114461.1 or B223_RS0100895 or WP_016852220.1.
- D-Erythrose 4-phosphate + H2O + Phosphoenolpyruvate -> 2-Dehydro-3-deoxy-D-arabino-heptonate 7-phosphate + phosphate in the cytoplasm. 3-deoxy-D-arabino-heptulosonate 7-phosphate synthetase (EC 4.1.2.15), encoded by (B223_RS0124350 or B223_RS0114170) and B223_RS0120405 and unknown gene.
- 2-Dehydro-3-deoxy-D-arabino-heptonate 7-phosphate -> 3-Dehydroquinate + phosphate in the cytoplasm. 3-dehydroquinate synthase (EC 4.2.3.4), encoded by WP_003107839.1 or B223_RS0100625.
- 3-Dehydroquinate -> 3-Dehydroshikimate + H2O in the cytoplasm. 3-dehydroquinate dehydratase, irreversible (EC 4.2.1.10), encoded by B223_RS0118005 or B223_RS0128825 or WP_003084089.1.
- 3-Dehydroshikimate + H+ + NADPH <-> NADP+ + Shikimate in the cytoplasm. shikimate dehydrogenase (EC 1.1.1.25), encoded by B223_RS0108790 or B223_RS0128830 or WP_016852336.1 or WP_003111201.1.
- ATP + Shikimate -> ADP + H+ + Shikimate 5-phosphate in the cytoplasm. shikimate kinase (EC 2.7.1.71), encoded by 1208103.3.132_1.peg.
- Phosphoenolpyruvate + Shikimate 5-phosphate <-> 5-O-(1-Carboxyvinyl)-3-phosphoshikimate + phosphate in the cytoplasm. 3-phosphoshikimate 1-carboxyvinyltransferase (EC 2.5.1.19), encoded by 1208103.3.5024_23.peg.
- 5-O-(1-Carboxyvinyl)-3-phosphoshikimate -> chorismate + phosphate in the cytoplasm. chorismate synthase (EC 4.2.3.5), encoded by 1208103.3.4909.peg.
- chorismate -> Prephenate in the cytoplasm. chorismate mutase (EC 5.4.99.5), encoded by 1208103.3.5026_10_13.peg.
- L-Arogenate + Oxaloacetate <-> L-aspartate + Prephenate in the cytoplasm. L-arogenate:2-oxoglutarate aminotransferase (EC 2.6.1.57), encoded by 1208103.3.2957_21.peg or 1208103.3.3514_21.peg or 1208103.3.3733_20.peg or 1208103.3.390_21.peg or 1208103.3.4882_21.peg or 1208103.3.5025_17.peg or 1208103.3.5540_21.peg or 1208103.3.911_21.peg.
- H+ + Prephenate -> CO2 + H2O + keto-phenylpyruvate in the cytoplasm. prephenate dehydratase (EC 4.2.1.51), encoded by 1208103.3.2143_13_12.peg or 1208103.3.5026_10_13.peg.
- 2 L-dopa <-> 2 3-(4-hydroxyphenyl)pyruvate + 2 Ammonium in the cytoplasm. 3,4-dihydroxy-L-phenylalanine:oxygen oxidoreductase (deaminating), encoded by WP_031634589.1.
- H2O + 2-Hydroxy-6-oxonona-2,4-diene-1,9-dioate -> H+ + 2-Oxopent-4-enoate + Succinate in the cytoplasm. 2-hydroxy-6-ketonona-2,4-dienedioic acid hydrolase (EC 3.7.1.-), encoded by B223_RS0120710.
- H2O + 2-hydroxy-6-ketononatrienedioate -> Fumarate + H+ + 2-Oxopent-4-enoate in the cytoplasm. 2-hydroxy-6-ketononotrienedioate hydrolase (EC 3.7.1.14), encoded by B223_RS0120710.
- H2O + NAD+ + phenylacetaldehyde -> 2 H+ + NADH + phenylacetate in the cytoplasm. Phenylacetaldehyde:NAD+ Oxidoreductase Phenylalanine Metabolism Styrene Degradation (EC 1.2.1.5), encoded by B223_RS0112325.

Genes: 1208103.3.2143_13_12.peg, 1208103.3.5026_10_13.peg, 1208103.3.4909.peg, B223_RS0124350, B223_RS0114170, B223_RS0120405, WP_031634589.1, WP_003107839.1, B223_RS0100625, B223_RS0118005, B223_RS0128825, WP_003084089.1, B223_RS0120710, 1208103.3.2957_21.peg, 1208103.3.3514_21.peg, 1208103.3.3733_20.peg, 1208103.3.390_21.peg, 1208103.3.4882_21.peg, 1208103.3.5025_17.peg, 1208103.3.5540_21.peg, 1208103.3.911_21.peg, WP_003105977.1, B223_RS0104510, WP_016263164.1, B223_RS0106330, WP_016852335.1, B223_RS0104545, B223_RS0128840, WP_003117128.1, 1208103.3.5024_23.peg, B223_RS0100920, WP_003114461.1, B223_RS0100895, WP_016852220.1, B223_RS0108790, B223_RS0128830, WP_016852336.1, WP_003111201.1, 1208103.3.132_1.peg, B223_RS0112325

Subsystem: Phenylalanine metabolism